Peptidoglycan biosynthesis in an organism or community that the file does not name
Subsystem of AAA027D23_SEED_model (celawson87/reverseEcology), a genome-scale metabolic model of an organism or community that the file does not name. It holds 5 reactions and 4 genes.
The model file names no subsystems; reactions are grouped by the subsystem or pathway that their identifiers have in BiGG, VMH, KEGG or MetaCyc, so a group may be only a fragment of its pathway.

1. UDPMurAc(oyl-L-Ala-D-gamma-Glu-L-Lys-D-Ala-D-Ala):undecaprenyl- (rxn03904_c0), EC 2.7.8.13
   UDP-N-acetylmuramoyl-L-alanyl-D-glutamyl-6-carboxy-L-lysyl-D-alanyl- D-alanine + Undecaprenylphosphate ⇌ Undecaprenyl-diphospho-N-acetylmuramoyl-L-alanyl-D-glutamyl-meso-2-6-diaminopimeloyl-D-alanyl-D-alanine + UMP  (cytosol_0)
   Genes: AAA027D23_CDS_1968

2. UDPMurAc(oyl-L-Ala-D-gamma-Glu-L-Lys-D-Ala-D-Ala):undecaprenyl- (rxn03903_c0), EC 2.7.8.13
   UDPMurAc(oyl-L-Ala-D-gamma-Glu-L-Lys-D-Ala-D-Ala) + Undecaprenylphosphate ⇌ UMP + MurAc(oyl-L-Ala-D-gamma-Glu-L-Lys-D-Ala-D-Ala)-diphospho- undecaprenol  (cytosol_0)
   Genes: AAA027D23_CDS_1968

3. UDP-N-acetylglucosamine-N-acetylmuramyl-(pentapeptide)pyrophosphoryl-undecaprenol N-acetylglucosamine transferase (rxn03933_c0), EC 2.4.1.227
   MurAc(oyl-L-Ala-D-gamma-Glu-L-Lys-D-Ala-D-Ala)-diphospho- undecaprenol + UDP-N-acetylglucosamine ⇌ UDP + Undecaprenyl-diphospho-N-acetylmuramoyl-(N-acetylglucosamine)-L-alanyl-gamma-D-glutamyl-L-lysyl-D-alanyl-D-alanine  (cytosol_0)
   Genes: AAA027D23_CDS_1965

4. Undecaprenyl-diphospho-N-acetylmuramoyl-(N-acetylglucosamine)- (rxn03407_c0), EC 6.3.1.2
   ATP + NH3 + Undecaprenyl-diphospho-N-acetylmuramoyl-(N-acetylglucosamine)-L-alanyl-gamma-D-glutamyl-L-lysyl-D-alanyl-D-alanine → H+ + Phosphate + Undecaprenyl-diphospho-N-acetylmuramoyl-(N-acetylglucosamine)-L-alanyl-D-isoglutaminyl-L-lysyl-D-alanyl-D-alanine + ADP  (cytosol_0)
   Genes: AAA027D23_CDS_1718 or AAA027D23_CDS_1716

5. UDP-N-acetylglucosamine-N-acetylmuramyl-(pentapeptide)pyrophosphoryl-undecaprenol N-acetylglucosamine transferase (rxn03408_c0), EC 2.4.1.227
   Undecaprenyl-diphospho-N-acetylmuramoyl-L-alanyl-D-glutamyl-meso-2-6-diaminopimeloyl-D-alanyl-D-alanine + UDP-N-acetylglucosamine ⇌ UDP + Undecaprenyl-diphospho-N-acetylmuramoyl--N-acetylglucosamine-L-ala-D-glu-meso-2-6-diaminopimeloyl-D-ala-D-ala  (cytosol_0)
   Genes: AAA027D23_CDS_1965